Metabolic pathways - Tetraodon nigroviridis (spotted green pufferfish) (part 5 of 13)
KEGG pathway tng01100
Organism: Tetraodon nigroviridis (spotted green pufferfish) (Eukaryotes > Animals > Fishes > other Teleostei)
Genes are placed on KEGG's reference pathway by orthology. The organism may not use every step.
Only part of this genome's gene assignments is listed here.

[Cholesterol biosynthesis, FPP => cholesterol (module M00101, partly present)]
Step 8: 4alpha-Methylzymosterol-4-carboxylate <=> 3-Keto-4-methylzymosterol. 4alpha-Methylzymosterol-4-carboxylate + NADP+ <=> 3-Keto-4-methylzymosterol + NADPH + H+ + CO2 (R07494, EC 1.1.1.170). Catalysed by sterol-4alpha-carboxylate 3-dehydrogenase (decarboxylating): GSTEN00017071G001.
Step 9: 3-Keto-4-methylzymosterol <=> 4alpha-Methylzymosterol. 3-Keto-4-methylzymosterol + NADPH + H+ <=> 4alpha-Methylzymosterol + NADP+ (R07495, EC 1.1.1.270). Catalysed by 17beta-estradiol 17-dehydrogenase / 3beta-hydroxysteroid 3-dehydrogenase: GSTEN00024682G001.
Step 10: 4alpha-Methylzymosterol <=> 4alpha-Carboxy-5alpha-cholesta-8,24-dien-3beta-ol. 4alpha-Methylzymosterol + 6 Ferrocytochrome b5 + 3 Oxygen + 6 H+ <=> 4alpha-Carboxy-5alpha-cholesta-8,24-dien-3beta-ol + 6 Ferricytochrome b5 + 4 H2O (R12403, EC 1.14.18.9). Catalysed by methylsterol monooxygenase: GSTEN00007230G001.
Step 11: 4alpha-Carboxy-5alpha-cholesta-8,24-dien-3beta-ol <=> Zymosterone. 4alpha-Carboxy-5alpha-cholesta-8,24-dien-3beta-ol + NADP+ <=> Zymosterone + NADPH + H+ + CO2 (R12404, EC 1.1.1.170). Catalysed by sterol-4alpha-carboxylate 3-dehydrogenase (decarboxylating): GSTEN00017071G001.
Step 12: Zymosterone <=> Zymosterol. Zymosterone + NADPH + H+ <=> Zymosterol + NADP+ (R12405, EC 1.1.1.270). Catalysed by 17beta-estradiol 17-dehydrogenase / 3beta-hydroxysteroid 3-dehydrogenase: GSTEN00024682G001.
Step 13: Zymosterol <=> 5alpha-Cholest-8-en-3beta-ol. Zymosterol + NADPH + H+ <=> 5alpha-Cholest-8-en-3beta-ol + NADP+ (R07498, EC 1.3.1.72). Catalysed by Delta24-sterol reductase: GSTEN00032709G001.
Step 14: 5alpha-Cholest-8-en-3beta-ol <=> Lathosterol. Reaction R03353.
Step 15: Lathosterol <=> 7-Dehydrocholesterol. Lathosterol + 2 Ferrocytochrome b5 + Oxygen + 2 H+ <=> 7-Dehydrocholesterol + 2 Ferricytochrome b5 + 2 H2O (R07215, EC 1.14.19.20). Catalysed by Delta7-sterol 5-desaturase: GSTEN00004803G001.
Step 16: 7-Dehydrocholesterol <=> Cholesterol. Cholesterol + NAD+ <=> 7-Dehydrocholesterol + NADH + H+ (R01451, EC 1.3.1.21). Catalysed by 7-dehydrocholesterol reductase: GSTEN00019198G001, GSTEN00019199G001. Alternatively: Cholesterol + NADP+ <=> 7-Dehydrocholesterol + NADPH + H+ (R01456, EC 1.3.1.21). Catalysed by 7-dehydrocholesterol reductase: GSTEN00019198G001, GSTEN00019199G001.

[Citrate cycle (TCA cycle, Krebs cycle) (module M00009, partly present)]
Step 1: Acetyl-CoA + Oxaloacetate <=> Citrate. Reaction R00351 (GSTEN00023547G001), as in step 1 of module M00010.
Step 2: Citrate <=> Isocitrate. Reaction R01325 (GSTEN00009462G001, GSTEN00024238G001), as in step 2 of module M00010. Then: Reaction R01900 (GSTEN00009462G001, GSTEN00024238G001), as in step 2 of module M00010. Alternatively: Reaction R01324 (GSTEN00009462G001, GSTEN00024238G001), as in step 2 of module M00010.
Step 3: Isocitrate <=> 2-Oxoglutarate. Reaction R01899 (GSTEN00021458G001, GSTEN00021781G001, GSTEN00035635G001), as in step 3 of module M00010. Then: Reaction R00268 (GSTEN00021458G001, GSTEN00021781G001, GSTEN00035635G001), as in step 3 of module M00010. Alternatively: Reaction R00267 (GSTEN00021458G001, GSTEN00021781G001, GSTEN00035635G001), as in step 3 of module M00010. Alternatively: Reaction R00709 (GSTEN00015984G001, GSTEN00020960G001, GSTEN00028116G001), as in step 3 of module M00010.
Step 4: 2-Oxoglutarate + Enzyme N6-(lipoyl)lysine => [Dihydrolipoyllysine-residue succinyltransferase] S-succinyldihydrolipoyllysine. 2-Oxoglutarate + Thiamin diphosphate <=> 3-Carboxy-1-hydroxypropyl-ThPP + CO2 (R00621, EC 1.2.4.2). Catalysed by 2-oxoglutarate dehydrogenase E1 component: GSTEN00010753G001, GSTEN00016462G001, GSTEN00025361G001. Then: 3-Carboxy-1-hydroxypropyl-ThPP + Enzyme N6-(lipoyl)lysine <=> [Dihydrolipoyllysine-residue succinyltransferase] S-succinyldihydrolipoyllysine + Thiamin diphosphate (R03316, EC 1.2.4.2). Catalysed by 2-oxoglutarate dehydrogenase E1 component: GSTEN00010753G001, GSTEN00016462G001, GSTEN00025361G001. Alternatively: 2-Oxoglutarate + Enzyme N6-(lipoyl)lysine <=> [Dihydrolipoyllysine-residue succinyltransferase] S-succinyldihydrolipoyllysine + CO2 (R01700, EC 1.2.4.2). Catalysed by 2-oxoglutarate dehydrogenase E1 component: GSTEN00010753G001, GSTEN00016462G001, GSTEN00025361G001.
Step 5: [Dihydrolipoyllysine-residue succinyltransferase] S-succinyldihydrolipoyllysine => Succinyl-CoA + Enzyme N6-(dihydrolipoyl)lysine. Succinyl-CoA + Enzyme N6-(dihydrolipoyl)lysine <=> CoA + [Dihydrolipoyllysine-residue succinyltransferase] S-succinyldihydrolipoyllysine (R02570, EC 2.3.1.61). Catalysed by 2-oxoglutarate dehydrogenase E2 component (dihydrolipoamide succinyltransferase): GSTEN00032331G001, GSTEN00032333G001.
Step 6: Enzyme N6-(dihydrolipoyl)lysine <=> Enzyme N6-(lipoyl)lysine. Reaction R07618 (GSTEN00007788G001), as in step 4 of module M00036.
Step 7: Succinyl-CoA <=> Succinate. GTP + Succinate + CoA <=> GDP + Orthophosphate + Succinyl-CoA (R00432, EC 6.2.1.4). Catalysed by succinyl-CoA synthetase alpha subunit: GSTEN00003696G001; succinyl-CoA synthetase beta subunit: GSTEN00021008G001. Alternatively: ITP + Succinate + CoA <=> IDP + Orthophosphate + Succinyl-CoA (R00727, EC 6.2.1.4). Catalysed by succinyl-CoA synthetase alpha subunit: GSTEN00003696G001; succinyl-CoA synthetase beta subunit: GSTEN00021008G001.
Step 8: Succinate <=> Fumarate. Quinone + Succinate <=> Hydroquinone + Fumarate (R02164, EC 1.3.5.1). Catalysed by succinate dehydrogenase (ubiquinone) flavoprotein subunit: GSTEN00035332G001; succinate dehydrogenase (ubiquinone) iron-sulfur subunit: GSTEN00020587G001, GSTEN00027350G001; succinate dehydrogenase (ubiquinone) cytochrome b560 subunit: GSTEN00005575G001.
Step 9: Fumarate <=> (S)-Malate. (S)-Malate <=> Fumarate + H2O (R01082, EC 4.2.1.2). Catalysed by fumarate hydratase, class II: GSTEN00028793G001.
Step 10: (S)-Malate <=> Oxaloacetate. (S)-Malate + NAD+ <=> Oxaloacetate + NADH + H+ (R00342, EC 1.1.1.37). Catalysed by malate dehydrogenase: GSTEN00003840G001, GSTEN00018705G001; malate dehydrogenase: GSTEN00035367G001.

[N-glycan precursor biosynthesis (module M00055, partly present)]
Step 1: Dolichyl phosphate <=> N-Acetyl-D-glucosaminyldiphosphodolichol. UDP-N-acetyl-alpha-D-glucosamine + Dolichyl phosphate <=> UMP + N-Acetyl-D-glucosaminyldiphosphodolichol (R05969, EC 2.7.8.15). Catalysed by UDP-N-acetylglucosamine--dolichyl-phosphate N-acetylglucosaminephosphotransferase: GSTEN00022107G001.
Step 2: N-Acetyl-D-glucosaminyldiphosphodolichol <=> N,N'-Chitobiosyldiphosphodolichol. UDP-N-acetyl-D-glucosamine + N-Acetyl-D-glucosaminyldiphosphodolichol <=> UDP + N,N'-Chitobiosyldiphosphodolichol (R05970, EC 2.4.1.141). Catalysed by beta-1,4-N-acetylglucosaminyltransferase: GSTEN00008929G001, GSTEN00031207G001; beta-1,4-N-acetylglucosaminyltransferase: GSTEN00007947G001.
Step 3: N,N'-Chitobiosyldiphosphodolichol <=> (GlcNAc)2 (Man)1 (PP-Dol)1. GDP-D-mannose + N,N'-Chitobiosyldiphosphodolichol <=> GDP + G00003 (R05972, EC 2.4.1.142). Catalysed by beta-1,4-mannosyltransferase: GSTEN00015457G001, GSTEN00021284G001.
Step 4: (GlcNAc)2 (Man)1 (PP-Dol)1 <=> (GlcNAc)2 (Man)2 (PP-Dol)1. GDP-D-mannose + G00003 <=> GDP + G00004 (R05973, EC 2.4.1.132). Catalysed by alpha-1,3/alpha-1,6-mannosyltransferase: GSTEN00034041G001.
Step 5: (GlcNAc)2 (Man)2 (PP-Dol)1 <=> (GlcNAc)2 (Man)3 (PP-Dol)1. GDP-D-mannose + G00004 <=> GDP + G00005 (R06238, EC 2.4.1.257). Catalysed by alpha-1,3/alpha-1,6-mannosyltransferase: GSTEN00034041G001.
Step 6: (GlcNAc)2 (Man)3 (PP-Dol)1 <=> (GlcNAc)2 (Man)4 (PP-Dol)1. G00005 + GDP-D-mannose <=> G10526 + GDP (R06127, EC 2.4.1.131). Catalysed by alpha-1,2-mannosyltransferase: GSTEN00027147G001.
Step 7: (GlcNAc)2 (Man)4 (PP-Dol)1 <=> (GlcNAc)2 (Man)5 (PP-Dol)1. G10526 + GDP-D-mannose <=> G00006 + GDP (R06128, EC 2.4.1.131). Catalysed by alpha-1,2-mannosyltransferase: GSTEN00027147G001.
Step 8: (GlcNAc)2 (Man)5 (PP-Dol)1 <=> (GlcNAc)2 (Man)6 (PP-Dol)1. Dolichyl phosphate D-mannose + G00006 <=> Dolichyl phosphate + G10595 (R06258, EC 2.4.1.258). Catalysed by alpha-1,3-mannosyltransferase: GSTEN00028459G001.
Step 9: (GlcNAc)2 (Man)6 (PP-Dol)1 <=> (GlcNAc)2 (Man)7 (PP-Dol)1. Dolichyl phosphate D-mannose + G10595 <=> Dolichyl phosphate + G10596 (R06259, EC 2.4.1.259). Catalysed by alpha-1,2-mannosyltransferase: GSTEN00000557G001, GSTEN00018965G001.
Step 10: (GlcNAc)2 (Man)7 (PP-Dol)1 <=> (GlcNAc)2 (Man)8 (PP-Dol)1. Reaction R06260.
Step 11: (GlcNAc)2 (Man)8 (PP-Dol)1 <=> (GlcNAc)2 (Man)9 (PP-Dol)1. Dolichyl phosphate D-mannose + G10597 <=> Dolichyl phosphate + G00007 (R06261, EC 2.4.1.261). Catalysed by alpha-1,2-mannosyltransferase: GSTEN00000557G001, GSTEN00018965G001.
Step 12: From the substrate of step 1: Dolichyl phosphate <=> Dolichyl beta-D-glucosyl phosphate. UDP-glucose + Dolichyl phosphate <=> UDP + Dolichyl beta-D-glucosyl phosphate (R01005, EC 2.4.1.117). Catalysed by dolichyl-phosphate beta-glucosyltransferase: GSTEN00018870G001.
Step 13: Dolichyl beta-D-glucosyl phosphate + (GlcNAc)2 (Man)9 (PP-Dol)1 <=> (Glc)1 (GlcNAc)2 (Man)9 (PP-Dol)1. Dolichyl D-glucosyl phosphate + G00007 <=> Dolichyl phosphate + G10598 (R06262, EC 2.4.1.267). Catalysed by alpha-1,3-glucosyltransferase: GSTEN00033588G001.
Step 14: (Glc)1 (GlcNAc)2 (Man)9 (PP-Dol)1 <=> (Glc)2 (GlcNAc)2 (Man)9 (PP-Dol)1. Reaction R06263.
Step 15: (Glc)2 (GlcNAc)2 (Man)9 (PP-Dol)1 <=> (Glc)3 (GlcNAc)2 (Man)9 (PP-Dol)1. Dolichyl D-glucosyl phosphate + G10599 <=> Dolichyl phosphate + G00008 (R06264, EC 2.4.1.256). Catalysed by alpha-1,2-glucosyltransferase: GSTEN00019842G001.

[O-glycan biosynthesis, mannose type (core M3) (module M00872, partly present)]
Step 1: Dolichyl phosphate D-mannose + [Protein]-L-serine <=> (Man)1 (Ser/Thr)1. Dolichyl phosphate D-mannose + [Protein]-L-serine <=> Dolichyl phosphate + G13027 (R07620, EC 2.4.1.109). Catalysed by dolichyl-phosphate-mannose-protein mannosyltransferase: GSTEN00003403G001.
Step 2: (Man)1 (Ser/Thr)1 <=> (GlcNAc)1 (Man)1 (Ser/Thr)1. UDP-N-acetyl-D-glucosamine + G13027 <=> UDP + G13087 (R11407, EC 2.4.1.312). Catalysed by protein O-mannose beta-1,4-N-acetylglucosaminyltransferase: GSTEN00012312G001.
Step 3: (GlcNAc)1 (Man)1 (Ser/Thr)1 <=> O-mannose core M3. G13087 + UDP-N-acetyl-D-galactosamine <=> O-mannose core M3 + UDP (R12292, EC 2.4.1.313). Catalysed by beta-1,3-N-acetylgalactosaminyltransferase 2: GSTEN00030871G001.
Step 4: O-mannose core M3 <=> Phospho-core M3. O-mannose core M3 + ATP <=> Phospho-core M3 + ADP (R12293, EC 2.7.1.183). Catalysed by glycoprotein-mannosyl O6-kinase: GSTEN00000504G001, GSTEN00013652G001.
Step 5: New starting compound: CTP + D-Ribitol 5-phosphate <=> CDP-ribitol. Reaction R02921.
Step 6: CDP-ribitol + Phospho-core M3 <=> (GalNAc)1 (GlcNAc)1 (Man)1 (Rib-ol)1 (P)2 (Ser/Thr)1. Phospho-core M3 + CDP-ribitol <=> G13093 + CMP (R12294, EC 2.7.8.-). Catalysed by fukutin: GSTEN00024782G001.
Step 7: (GalNAc)1 (GlcNAc)1 (Man)1 (Rib-ol)1 (P)2 (Ser/Thr)1 <=> (GalNAc)1 (GlcNAc)1 (Man)1 (Rib-ol)2 (P)3 (Ser/Thr)1. G13093 + CDP-ribitol <=> G13094 + CMP (R12295, EC 2.7.8.-). Catalysed by fukutin-related protein: GSTEN00014836G001.
Step 8: (GalNAc)1 (GlcNAc)1 (Man)1 (Rib-ol)2 (P)3 (Ser/Thr)1 <=> (GalNAc)1 (GlcNAc)1 (Man)1 (Rib-ol)2 (Xyl)1 (P)3 (Ser/Thr)1. UDP-D-xylose + G13094 <=> UDP + G13095 (R12244, EC 2.4.2.61). Catalysed by alpha-dystroglycan beta1,4-xylosyltransferase: GSTEN00015931G001.
Step 9: (GalNAc)1 (GlcNAc)1 (Man)1 (Rib-ol)2 (Xyl)1 (P)3 (Ser/Thr)1 <=> (GalNAc)1 (GlcA)1 (GlcNAc)1 (Man)1 (Rib-ol)2 (Xyl)1 (P)3 (Ser/Thr)1. G13095 + UDP-D-glucuronate <=> G13096 + UDP (R12296, EC 2.4.1.-). Catalysed by beta-1,4-glucuronyltransferase 1: GSTEN00005647G001.
Step 10: (GalNAc)1 (GlcA)1 (GlcNAc)1 (Man)1 (Rib-ol)2 (Xyl)1 (P)3 (Ser/Thr)1 <=> (GalNAc)1 (GlcA)1 (GlcNAc)1 (Man)1 (Rib-ol)2 (Xyl)2 (P)3 (Ser/Thr)1. G13096 + UDP-D-xylose <=> G13097 + UDP (R12297, EC 2.4.2.-). Catalysed by glycosyltransferase-like protein LARGE: GSTEN00003558G001, GSTEN00013903G001.
Step 11: (GalNAc)1 (GlcA)1 (GlcNAc)1 (Man)1 (Rib-ol)2 (Xyl)2 (P)3 (Ser/Thr)1 <=> (GalNAc)1 (GlcA)2 (GlcNAc)1 (Man)1 (Rib-ol)2 (Xyl)2 (P)3 (Ser/Thr)1. G13097 + UDP-D-glucuronate <=> G13098 + UDP (R12298, EC 2.4.1.-). Catalysed by glycosyltransferase-like protein LARGE: GSTEN00003558G001, GSTEN00013903G001.

[Photorespiration (module M00532, partly present)]
Step 1: D-Ribulose 1,5-bisphosphate <=> 2-Phosphoglycolate + 3-Phospho-D-glycerate. Reaction R03140.
Step 2: 2-Phosphoglycolate <=> Glycolate. 2-Phosphoglycolate + H2O <=> Glycolate + Orthophosphate (R01334, EC 3.1.3.18). Catalysed by phosphoglycolate phosphatase: GSTEN00024192G001.
Step 3: Glycolate + Oxygen <=> Glyoxylate + Hydrogen peroxide (R00475, EC 1.1.3.15). Catalysed by (S)-2-hydroxy-acid oxidase: GSTEN00026505G001, GSTEN00029148G001.
Step 4: Hydrogen peroxide => Oxygen. 2 Hydrogen peroxide <=> Oxygen + 2 H2O (R00009, EC 1.11.1.6). Catalysed by catalase: GSTEN00010366G001.
Step 5: From the product of step 3: Glyoxylate + L-Glutamate <=> 2-Oxoglutarate + Glycine. Glycine + 2-Oxoglutarate <=> Glyoxylate + L-Glutamate (R00372, EC 2.6.1.44). Catalysed by alanine-glyoxylate transaminase / (R)-3-amino-2-methylpropionate-pyruvate transaminase: GSTEN00014411G001; alanine-glyoxylate transaminase / serine-glyoxylate transaminase / serine-pyruvate transaminase: GSTEN00004883G001, GSTEN00028401G001.
  Alternative to step 5: Glyoxylate <=> Glycine. L-Alanine + Glyoxylate <=> Pyruvate + Glycine (R00369, EC 2.6.1.44). Catalysed by alanine-glyoxylate transaminase / (R)-3-amino-2-methylpropionate-pyruvate transaminase: GSTEN00014411G001; alanine-glyoxylate transaminase / serine-glyoxylate transaminase / serine-pyruvate transaminase: GSTEN00004883G001, GSTEN00028401G001.
Step 6: Glycine <=> L-Serine. Reaction R00945 (GSTEN00011893G001, GSTEN00013555G001, GSTEN00022562G001), as in step 1 of module M00141.
Step 7: L-Serine + Glyoxylate <=> Hydroxypyruvate + Glycine (R00588, EC 2.6.1.45). Catalysed by alanine-glyoxylate transaminase / serine-glyoxylate transaminase / serine-pyruvate transaminase: GSTEN00004883G001, GSTEN00028401G001.
Step 8: Hydroxypyruvate <=> D-Glycerate. D-Glycerate + NAD+ <=> Hydroxypyruvate + NADH + H+ (R01388, EC 1.1.1.81). Catalysed by glyoxylate/hydroxypyruvate reductase: GSTEN00026561G001, GSTEN00033054G001. Alternatively: D-Glycerate + NADP+ <=> Hydroxypyruvate + NADPH + H+ (R01392, EC 1.1.1.79, 1.1.1.81). Catalysed by glyoxylate/hydroxypyruvate reductase: GSTEN00026561G001, GSTEN00033054G001.
Step 9: D-Glycerate <=> 3-Phospho-D-glycerate. Reaction R01514.
Step 10: From the product of step 7: Glycine <=> Ammonia. Reaction R01221 (GSTEN00028986G001, GSTEN00007788G001, GSTEN00008972G001, GSTEN00007234G001, GSTEN00017759G001), as in step 4 of module M00621.

[Lysine degradation, lysine => saccharopine => acetoacetyl-CoA (module M00032, partly present)]
Step 1: L-Lysine <=> N6-(L-1,3-Dicarboxypropyl)-L-lysine. N6-(L-1,3-Dicarboxypropyl)-L-lysine + NADP+ + H2O <=> L-Lysine + 2-Oxoglutarate + NADPH + H+ (R00716, EC 1.5.1.8). Catalysed by alpha-aminoadipic semialdehyde synthase: GSTEN00019707G001.
Step 2: N6-(L-1,3-Dicarboxypropyl)-L-lysine <=> L-2-Aminoadipate 6-semialdehyde. N6-(L-1,3-Dicarboxypropyl)-L-lysine + NAD+ + H2O <=> L-Glutamate + L-2-Aminoadipate 6-semialdehyde + NADH + H+ (R02313, EC 1.5.1.9). Catalysed by alpha-aminoadipic semialdehyde synthase: GSTEN00019707G001.
Step 3: L-2-Aminoadipate 6-semialdehyde <=> L-2-Aminoadipate. Reaction R03102 or R03103.
Step 4: L-2-Aminoadipate <=> 2-Oxoadipate. L-2-Aminoadipate + 2-Oxoglutarate <=> 2-Oxoadipate + L-Glutamate (R01939, EC 2.6.1.39). Catalysed by kynurenine/2-aminoadipate aminotransferase: GSTEN00004861G001.
Step 5: 2-Oxoadipate + Enzyme N6-(lipoyl)lysine => [Dihydrolipoyllysine-residue succinyltransferase] S-glutaryldihydrolipoyllysine. 2-Oxoadipate + Enzyme N6-(lipoyl)lysine <=> [Dihydrolipoyllysine-residue succinyltransferase] S-glutaryldihydrolipoyllysine + CO2 (R01940, EC 1.2.4.-). Catalysed by 2-oxoadipate dehydrogenase E1 component: GSTEN00029738G001. Alternatively: 2-Oxoadipate + Thiamin diphosphate <=> 4-Carboxy-1-hydroxybutyryl-ThPP + CO2 (R13166, EC 1.2.4.-). Catalysed by 2-oxoadipate dehydrogenase E1 component: GSTEN00029738G001. Then: 4-Carboxy-1-hydroxybutyryl-ThPP + Enzyme N6-(lipoyl)lysine <=> [Dihydrolipoyllysine-residue succinyltransferase] S-glutaryldihydrolipoyllysine + Thiamin diphosphate (R13167, EC 1.2.4.-). Catalysed by 2-oxoadipate dehydrogenase E1 component: GSTEN00029738G001.
Step 6: [Dihydrolipoyllysine-residue succinyltransferase] S-glutaryldihydrolipoyllysine => Glutaryl-CoA. Glutaryl-CoA + Enzyme N6-(dihydrolipoyl)lysine <=> CoA + [Dihydrolipoyllysine-residue succinyltransferase] S-glutaryldihydrolipoyllysine (R02571, EC 2.3.1.61). Catalysed by 2-oxoglutarate dehydrogenase E2 component (dihydrolipoamide succinyltransferase): GSTEN00032331G001, GSTEN00032333G001.
  Alternative to steps 5-6: 2-Oxoadipate <=> Glutaryl-CoA. 2-Oxoadipate + CoA + NAD+ <=> Glutaryl-CoA + CO2 + NADH + H+ (R01933, EC 1.2.1.-). Catalysed by dihydrolipoyl dehydrogenase: GSTEN00007788G001; 2-oxoglutarate dehydrogenase E2 component (dihydrolipoamide succinyltransferase): GSTEN00032331G001, GSTEN00032333G001; 2-oxoadipate dehydrogenase E1 component: GSTEN00029738G001.
Step 7: New starting compound: Enzyme N6-(dihydrolipoyl)lysine <=> Enzyme N6-(lipoyl)lysine. Reaction R07618 (GSTEN00007788G001), as in step 4 of module M00036.
Step 8: From the product of step 6: Glutaryl-CoA <=> Crotonoyl-CoA. Glutaryl-CoA + Electron-transferring flavoprotein <=> Crotonoyl-CoA + Reduced electron-transferring flavoprotein + CO2 (R02488, EC 1.3.8.6). Catalysed by glutaryl-CoA dehydrogenase: GSTEN00022656G001.
Step 9: Crotonoyl-CoA <=> (S)-3-Hydroxybutanoyl-CoA. Reaction R03026 (GSTEN00016494G001, GSTEN00030532G001, GSTEN00035720G001), as in step 26 of module M00087.
Step 10: (S)-3-Hydroxybutanoyl-CoA <=> Acetoacetyl-CoA. Reaction R01975 (GSTEN00033452G001, GSTEN00030532G001), as in step 27 of module M00087.

[Methionine salvage pathway (module M00034, partly present)]
Step 1: L-Methionine <=> S-Adenosyl-L-methionine. Reaction R00177 (GSTEN00014654G001, GSTEN00016485G001, GSTEN00017321G001, GSTEN00022288G001, GSTEN00025261G001, GSTEN00029452G001), as in step 1 of module M00035.
Step 2: S-Adenosyl-L-methionine <=> S-Adenosylmethioninamine. S-Adenosyl-L-methionine + H+ <=> S-Adenosylmethioninamine + CO2 (R00178, EC 4.1.1.50). Catalysed by S-adenosylmethionine decarboxylase: GSTEN00003859G001, GSTEN00003860G001.
Step 3: S-Adenosylmethioninamine <=> 5'-Methylthioadenosine. S-Adenosylmethioninamine + Putrescine <=> 5'-Methylthioadenosine + Spermidine (R01920, EC 2.5.1.16). Catalysed by spermidine synthase: GSTEN00028264G001.
Step 4: 5'-Methylthioadenosine <=> 5-Methylthio-D-ribose. Reaction R01401.
Step 5: 5-Methylthio-D-ribose <=> S-Methyl-5-thio-D-ribose 1-phosphate. Reaction R04143.
  Alternative to steps 4-5: 5'-Methylthioadenosine <=> S-Methyl-5-thio-D-ribose 1-phosphate. 5'-Methylthioadenosine + Orthophosphate <=> Adenine + S-Methyl-5-thio-D-ribose 1-phosphate (R01402, EC 2.4.2.28). Catalysed by 5'-methylthioadenosine phosphorylase: GSTEN00033478G001; purine-nucleoside/S-methyl-5'-thioadenosine phosphorylase / adenosine deaminase: GSTEN00035876G001.
Step 6: S-Methyl-5-thio-D-ribose 1-phosphate <=> S-Methyl-5-thio-D-ribulose 1-phosphate (R04420, EC 5.3.1.23). Catalysed by methylthioribose-1-phosphate isomerase: GSTEN00026266G001.
Step 7: S-Methyl-5-thio-D-ribulose 1-phosphate <=> 2,3-Diketo-5-methylthiopentyl-1-phosphate. S-Methyl-5-thio-D-ribulose 1-phosphate <=> 2,3-Diketo-5-methylthiopentyl-1-phosphate + H2O (R07392, EC 4.2.1.109). Catalysed by methylthioribulose-1-phosphate dehydratase: GSTEN00018206G001.
Step 8: 2,3-Diketo-5-methylthiopentyl-1-phosphate <=> 2-Hydroxy-3-keto-5-methylthiopentenyl-1-phosphate. Reaction R07393.
Step 9: 2-Hydroxy-3-keto-5-methylthiopentenyl-1-phosphate <=> 1,2-Dihydroxy-5-(methylthio)pent-1-en-3-one. Reaction R07394.
  Alternative to steps 8-9: 2,3-Diketo-5-methylthiopentyl-1-phosphate <=> 1,2-Dihydroxy-5-(methylthio)pent-1-en-3-one. 2,3-Diketo-5-methylthiopentyl-1-phosphate + H2O <=> 1,2-Dihydroxy-5-(methylthio)pent-1-en-3-one + Orthophosphate (R07395, EC 3.1.3.77). Catalysed by enolase-phosphatase E1: GSTEN00025257G001.
Step 10: 1,2-Dihydroxy-5-(methylthio)pent-1-en-3-one <=> 4-Methylthio-2-oxobutanoic acid. 1,2-Dihydroxy-5-(methylthio)pent-1-en-3-one + Oxygen <=> 4-Methylthio-2-oxobutanoic acid + Formate (R07364, EC 1.13.11.54). Catalysed by 1,2-dihydroxy-3-keto-5-methylthiopentene dioxygenase: GSTEN00034735G001.
Step 11: 4-Methylthio-2-oxobutanoic acid => L-Methionine. Reaction R07396 or R12507.

[Tetrahydrofolate biosynthesis, GTP => THF (module M00126, partly present)]
Step 1: GTP <=> Formamidopyrimidine nucleoside triphosphate. Reaction R00428 (GSTEN00005535G001, GSTEN00019319G001, GSTEN00034788G001), as in step 1 of module M00842.
Step 2: Formamidopyrimidine nucleoside triphosphate <=> 2,5-Diaminopyrimidine nucleoside triphosphate. Reaction R05046 (GSTEN00005535G001, GSTEN00019319G001, GSTEN00034788G001), as in step 2 of module M00842.
Step 3: 2,5-Diaminopyrimidine nucleoside triphosphate <=> 2,5-Diamino-6-(5'-triphosphoryl-3',4'-trihydroxy-2'-oxopentyl)-amino-4-oxopyrimidine. Reaction R05048 (GSTEN00005535G001, GSTEN00019319G001, GSTEN00034788G001), as in step 3 of module M00842.
Step 4: 2,5-Diamino-6-(5'-triphosphoryl-3',4'-trihydroxy-2'-oxopentyl)-amino-4-oxopyrimidine <=> 7,8-Dihydroneopterin 3'-triphosphate. Reaction R04639 (GSTEN00005535G001, GSTEN00019319G001, GSTEN00034788G001), as in step 4 of module M00842.
Step 5: 7,8-Dihydroneopterin 3'-triphosphate <=> Dihydroneopterin phosphate. Reaction R04638.
Step 6: Dihydroneopterin phosphate <=> 7,8-Dihydroneopterin. Reaction R04621.
  Alternative to steps 5-6: 7,8-Dihydroneopterin 3'-triphosphate <=> 7,8-Dihydroneopterin. 7,8-Dihydroneopterin 3'-triphosphate + 3 H2O <=> 7,8-Dihydroneopterin + 3 Orthophosphate (R04620, EC 3.1.3.1). Catalysed by alkaline phosphatase: GSTEN00022940G001, GSTEN00026721G001.
Step 7: 7,8-Dihydroneopterin <=> 6-(Hydroxymethyl)-7,8-dihydropterin. Reaction R03504.
Step 8: 6-(Hydroxymethyl)-7,8-dihydropterin <=> 6-Hydroxymethyl-7,8-dihydropterin diphosphate. Reaction R03503.
Step 9: From the product of step 7: 6-(Hydroxymethyl)-7,8-dihydropterin <=> Dihydropteroate. Reaction R03066.
Step 10: From the product of step 8: 6-Hydroxymethyl-7,8-dihydropterin diphosphate <=> Dihydropteroate. Reaction R03067.
Step 11: Dihydropteroate <=> Dihydrofolate. Reaction R02237.
Step 12: Dihydrofolate <=> Tetrahydrofolate. Tetrahydrofolate + NAD+ <=> Dihydrofolate + NADH + H+ (R00936, EC 1.5.1.3). Catalysed by dihydrofolate reductase: GSTEN00007900G001, GSTEN00015908G001. Alternatively: Tetrahydrofolate + NADP+ <=> Dihydrofolate + NADPH + H+ (R00939, EC 1.5.1.3). Catalysed by dihydrofolate reductase: GSTEN00007900G001, GSTEN00015908G001.

[Heparan sulfate degradation (module M00078, partly present)]
Step 1: Heparan sulfate <=> (GlcA)2 (GlcN)1 (GlcNAc)1 (LIdoA)1 (S)4. Heparan sulfate + H2O <=> Heparan sulfate + G13034 (R07811, EC 3.2.1.166). Catalysed by heparanase: GSTEN00001168G001, GSTEN00010356G001.
Step 2: (GlcA)2 (GlcN)1 (GlcNAc)1 (LIdoA)1 (S)4 <=> (GlcA)2 (GlcN)1 (GlcNAc)1 (LIdoA)1 (S)3. G13034 + H2O <=> G13035 + Sulfate (R07812, EC 3.1.6.13). Catalysed by iduronate 2-sulfatase: GSTEN00010710G001.
Step 3: (GlcA)2 (GlcN)1 (GlcNAc)1 (LIdoA)1 (S)3 <=> (GlcA)2 (GlcN)1 (GlcNAc)1 (S)3. G13035 + H2O <=> G13036 + L-Iduronic acid (R07813, EC 3.2.1.76). Catalysed by L-iduronidase: GSTEN00034903G001.
Step 4: (GlcA)2 (GlcN)1 (GlcNAc)1 (S)3 <=> (GlcA)2 (GlcN)1 (GlcNAc)1 (S)2. G13036 + H2O <=> G13037 + Sulfate (R07814, EC 3.10.1.1). Catalysed by N-sulfoglucosamine sulfohydrolase: GSTEN00026257G001.
Step 5: (GlcA)2 (GlcN)1 (GlcNAc)1 (S)2 <=> (GlcA)2 (GlcNAc)2 (S)2. Acetyl-CoA + G13037 <=> CoA + G13038 (R07815, EC 2.3.1.78). Catalysed by heparan-alpha-glucosaminide N-acetyltransferase: GSTEN00009084G001.
Step 6: (GlcA)2 (GlcNAc)2 (S)2 <=> (GlcA)2 (GlcNAc)1 (S)2. Reaction R07816.
Step 7: (GlcA)2 (GlcNAc)1 (S)2 <=> (GlcA)2 (GlcNAc)1 (S)1. Reaction R07817.
Step 8: (GlcA)2 (GlcNAc)1 (S)1 <=> (GlcA)1 (GlcNAc)1 (S)1. G13040 + H2O <=> G09660 + D-Glucuronate (R07818, EC 3.2.1.31). Catalysed by beta-glucuronidase: GSTEN00016274G001.
Step 9: (GlcA)1 (GlcNAc)1 (S)1 <=> (GlcA)1 (GlcNAc)1. G09660 + H2O <=> G02632 + Sulfate (R07819, EC 3.1.6.14). Catalysed by N-acetylglucosamine-6-sulfatase: GSTEN00023761G001, GSTEN00025357G001.

[De novo pyrimidine biosynthesis, glutamine (+ PRPP) => UMP (module M00051, partly present)]
Step 1: L-Glutamine <=> Carbamoyl phosphate. 2 ATP + L-Glutamine + HCO3- + H2O <=> 2 ADP + Orthophosphate + L-Glutamate + Carbamoyl phosphate (R00575, EC 6.3.5.5). Catalysed by carbamoyl-phosphate synthase small subunit: GSTEN00009791G001; carbamoyl-phosphate synthase / aspartate carbamoyltransferase / dihydroorotase: GSTEN00009790G001.
Step 2: Carbamoyl phosphate <=> N-Carbamoyl-L-aspartate. Carbamoyl phosphate + L-Aspartate <=> Orthophosphate + N-Carbamoyl-L-aspartate (R01397, EC 2.1.3.2). Catalysed by carbamoyl-phosphate synthase / aspartate carbamoyltransferase / dihydroorotase: GSTEN00009790G001.
Step 3: N-Carbamoyl-L-aspartate <=> (S)-Dihydroorotate. (S)-Dihydroorotate + H2O <=> N-Carbamoyl-L-aspartate (R01993, EC 3.5.2.3). Catalysed by carbamoyl-phosphate synthase / aspartate carbamoyltransferase / dihydroorotase: GSTEN00009790G001.
Step 4: (S)-Dihydroorotate <=> Orotate. (S)-Dihydroorotate + Quinone <=> Orotate + Hydroquinone (R01868, EC 1.3.5.2). Catalysed by dihydroorotate dehydrogenase: GSTEN00010523G001.
Step 5: Orotate + 5-Phospho-alpha-D-ribose 1-diphosphate <=> Orotidine 5'-phosphate. Orotidine 5'-phosphate + Diphosphate <=> Orotate + 5-Phospho-alpha-D-ribose 1-diphosphate (R01870, EC 2.4.2.10). Catalysed by uridine monophosphate synthetase: GSTEN00031620G001.
Step 6: Orotidine 5'-phosphate <=> UMP. Orotidine 5'-phosphate <=> UMP + CO2 (R00965, EC 4.1.1.23). Catalysed by uridine monophosphate synthetase: GSTEN00031620G001.

[Malonate semialdehyde pathway, propanoyl-CoA => acetyl-CoA (module M00013, partly present)]
Step 1: Propanoyl-CoA <=> Propenoyl-CoA. Electron-transferring flavoprotein + Propanoyl-CoA <=> Reduced electron-transferring flavoprotein + Propenoyl-CoA (R04432, EC 1.3.8.1). Catalysed by butyryl-CoA dehydrogenase: GSTEN00025379G001. Alternatively: Propanoyl-CoA + Oxygen <=> Propenoyl-CoA + Hydrogen peroxide (R12356, EC 1.3.3.6). Catalysed by acyl-CoA oxidase: GSTEN00006680G001, GSTEN00032511G001.
Step 2: Propenoyl-CoA <=> 3-Hydroxypropionyl-CoA. 3-Hydroxypropionyl-CoA <=> Propenoyl-CoA + H2O (R03045, EC 4.2.1.17). Catalysed by enoyl-CoA hydratase: GSTEN00016494G001; enoyl-CoA hydratase / 3-hydroxyacyl-CoA dehydrogenase / 3,2-trans-enoyl-CoA isomerase: GSTEN00030532G001; enoyl-CoA hydratase / long-chain 3-hydroxyacyl-CoA dehydrogenase: GSTEN00035720G001.
Step 3: 3-Hydroxypropionyl-CoA <=> 3-Hydroxypropanoate. 3-Hydroxypropanoate + CoA <=> 3-Hydroxypropionyl-CoA + H2O (R03158, EC 3.1.2.4). Catalysed by 3-hydroxyisobutyryl-CoA hydrolase: GSTEN00029218G001.
Step 4: 3-Hydroxypropanoate <=> 3-Oxopropanoate. Reaction R01608.
Step 5: 3-Oxopropanoate <=> Acetyl-CoA. 3-Oxopropanoate + CoA + NAD+ <=> Acetyl-CoA + CO2 + NADH + H+ (R00705, EC 1.2.1.18, 1.2.1.27). Catalysed by malonate-semialdehyde dehydrogenase (acetylating) / methylmalonate-semialdehyde dehydrogenase: GSTEN00020302G001, GSTEN00032299G001. Alternatively: 3-Oxopropanoate + CoA + NADP+ <=> Acetyl-CoA + CO2 + NADPH + H+ (R00706, EC 1.2.1.18). Catalysed by malonate-semialdehyde dehydrogenase (acetylating) / methylmalonate-semialdehyde dehydrogenase: GSTEN00020302G001, GSTEN00032299G001.

[Purine degradation, xanthine => urea (module M00546, partly present)]
Step 1: Xanthine <=> Urate. Reaction R02103 (GSTEN00012569G001), as in step 7 of module M00958. Alternatively: Reaction R02107 (GSTEN00012569G001), as in step 7 of module M00958.
Step 2: Urate <=> 5-Hydroxyisourate. Urate + Oxygen + H2O <=> 5-Hydroxyisourate + Hydrogen peroxide (R02106, EC 1.7.3.3). Catalysed by urate oxidase: GSTEN00022862G001.
Step 3: 5-Hydroxyisourate <=> 5-Hydroxy-2-oxo-4-ureido-2,5-dihydro-1H-imidazole-5-carboxylate. Reaction R06601.
Step 4: 5-Hydroxy-2-oxo-4-ureido-2,5-dihydro-1H-imidazole-5-carboxylate <=> (S)-Allantoin. 5-Hydroxy-2-oxo-4-ureido-2,5-dihydro-1H-imidazole-5-carboxylate <=> (S)-Allantoin + CO2 (R06604, EC 4.1.1.97). Catalysed by 2-oxo-4-hydroxy-4-carboxy-5-ureidoimidazoline decarboxylase: GSTEN00023869G001.
Step 5: (S)-Allantoin <=> Allantoate. (S)-Allantoin + H2O <=> Allantoate (R02425, EC 3.5.2.5). Catalysed by allantoinase: GSTEN00004884G001.
Step 6: Allantoate <=> Urea. Allantoate + H2O <=> (S)-Ureidoglycolate + Urea (R02422, EC 3.5.3.4). Catalysed by allantoicase: GSTEN00003447G001.

[Heme biosynthesis, bacteria, glutamyl-tRNA => coproporphyrin III => heme (module M00926, partly present)]
Step 1: L-Glutamyl-tRNA(Glu) <=> (S)-4-Amino-5-oxopentanoate. Reaction R04109.
Step 2: (S)-4-Amino-5-oxopentanoate <=> 5-Aminolevulinate. Reaction R02272.
Step 3: 5-Aminolevulinate <=> Porphobilinogen. Reaction R00036 (GSTEN00009256G001), as in step 2 of module M00868.
Step 4: Porphobilinogen <=> Hydroxymethylbilane. Reaction R00084 (GSTEN00000647G001, GSTEN00006749G001, GSTEN00026829G001), as in step 3 of module M00868.
Step 5: Hydroxymethylbilane <=> Uroporphyrinogen III. Reaction R03165 (GSTEN00019632G001), as in step 4 of module M00868.
Step 6: Uroporphyrinogen III <=> Coproporphyrinogen III. Reaction R03197 (GSTEN00032672G001), as in step 5 of module M00868.
